One subsystem of AGORA2 Streptococcus pneumoniae JJA, a genome-scale metabolic model of Streptococcus pneumoniae JJA, version 2.01: 22 reactions and 12 genes.

- (R)-2,3-Dihydroxy-3-methylbutanoate => 3-methyl-2-oxobutanoate + Water in the cytosol. dihydroxy-acid dehydratase (2,3-dihydroxy-3-methylbutanoate) (EC 4.2.1.9), encoded by 488222.3.2181.peg.
- 3-Carboxy-3-hydroxy-4-methylpentanoate + Coenzyme A + proton <=> 3-methyl-2-oxobutanoate + Acetyl-CoA + Water in the cytosol. 3-methyl-2-oxobutanoate synthase (EC 2.3.3.13, 4.1.3.12), encoded by 488222.3.1228.peg or 488222.3.1229.peg.
- 2-Oxoglutarate + L-valine <=> 3-methyl-2-oxobutanoate + L-glutamate in the cytosol. Valine Transaminase (EC 2.6.1.42, 2.6.1.6), encoded by 488222.3.842_18.peg.
- 2-Oxoglutarate + L-isoleucine <=> 3-methyl-2-oxopentanoate + L-glutamate in the cytosol. Isoleucine Transaminase (EC 2.6.1.42), encoded by 488222.3.842_18.peg.
- 3-methyl-2-oxopentanoate + Coenzyme A + Nicotinamide adenine dinucleotide => 2-methylbutanoyl-CoA(4-) + Carbon dioxide + Nicotinamide adenine dinucleotide - reduced in the cytosol. 2-oxoisovalerate dehydrogenase (acylating; 3-methyl-2-oxopentanoate) (EC 1.2.1.25), no gene assigned.
- 2-Oxoglutarate + L-leucine <=> 4-methyl-2-oxopentanoate + L-glutamate in the cytosol. Leucine Transaminase (EC 2.6.1.42, 2.6.1.6, 2.6.1.67), encoded by 488222.3.842_18.peg.
- 4-methyl-2-oxopentanoate + Coenzyme A + Nicotinamide adenine dinucleotide <=> Carbon dioxide + Isovaleryl-CoA + Nicotinamide adenine dinucleotide - reduced in the cytosol. 2-oxoisovalerate dehydrogenase (acylating; 4-methyl-2-oxopentaoate) (EC 1.2.1.25), no gene assigned.
- D-erythro-3-Methylmalate + Nicotinamide adenine dinucleotide => 2-Oxobutanoate + Carbon dioxide + Nicotinamide adenine dinucleotide - reduced in the cytosol. (2R,3S)-3-methylmalate:NAD+ oxidoreductase, encoded by 488222.3.1227.peg.
- 2-Oxobutanoate + Hydroxy ethyl Thiamin diphosphate <=> (S)-2-Aceto-2-hydroxybutanoate + Thiamine diphosphate in the cytosol. (S)-2-Aceto-2-hydroxybutanoate pyruvate-lyase (carboxylating) (EC 2.2.1.6), encoded by 488222.3.454_6.peg or 488222.3.455_7.peg.
- (S)-2-Aceto-2-hydroxybutanoate <=> (R)-3-Hydroxy-3-methyl-2-oxopentanoate in the cytosol. (S)-2-Aceto-2-hydroxybutanoate isomerase (EC 1.1.1.86, 5.4.99.3), encoded by SPJ_RS02175.
- (R)-2,3-Dihydroxy-3-methylpentanoate + Nicotinamide adenine dinucleotide phosphate <=> (R)-3-Hydroxy-3-methyl-2-oxopentanoate + proton + Nicotinamide adenine dinucleotide phosphate - reduced in the cytosol. (R)-2,3-Dihydroxy-3-methylpentanoate:NADP+ oxidoreductase (EC 1.1.1.86), encoded by SPJ_RS02175.
- (S)-2-Aceto-2-hydroxybutanoate + proton + Nicotinamide adenine dinucleotide phosphate - reduced <=> (R)-2,3-Dihydroxy-3-methylpentanoate + Nicotinamide adenine dinucleotide phosphate in the cytosol. ketol-acid reductoisomerase (2-Acetolactate) (EC 1.1.1.86), encoded by 488222.3.456.peg.
- (R)-2,3-Dihydroxy-3-methylpentanoate => 3-methyl-2-oxopentanoate + Water in the cytosol. Dihydroxy-acid dehydratase (2,3-dihydroxy-3-methylpentanoate) (EC 4.2.1.9), encoded by 488222.3.2181.peg.
- proton + Pyruvate + Thiamine diphosphate => Carbon dioxide + Hydroxy ethyl Thiamin diphosphate in the cytosol. pyruvatethiamin diphosphate acetaldehydetransferase (EC 2.2.1.6), encoded by SPJ_RS02165 and SPJ_RS02170.
- (S)-2-Acetolactate + Thiamine diphosphate <=> Hydroxy ethyl Thiamin diphosphate + Pyruvate in the cytosol. 2-Acetolactate pyruvate-lyase (carboxylating) (EC 2.2.1.6), encoded by 488222.3.454_6.peg or 488222.3.455_7.peg.
- 3-Carboxy-2-hydroxy-4-methylpentanoate + Nicotinamide adenine dinucleotide <=> 3-Carboxy-4-methyl-2-oxopentanoate + proton + Nicotinamide adenine dinucleotide - reduced in the cytosol. 3-isopropylmalate dehydrogenase (EC 1.1.1.85), encoded by 488222.3.1227.peg.
- 3-Carboxy-4-methyl-2-oxopentanoate + proton => 4-methyl-2-oxopentanoate + Carbon dioxide in the cytosol. 2-Oxo-4-methyl-3-carboxypentanoate decarboxylation (EC 1.1.1.85), no gene assigned.
- 3-Carboxy-2-hydroxy-4-methylpentanoate <=> 2-Isopropylmaleate + Water in the cytosol. 3-isopropylmalate dehydratase (EC 4.2.1.33), encoded by 488222.3.1225_16.peg.
- 2-Isopropylmaleate + Water <=> 3-Carboxy-3-hydroxy-4-methylpentanoate in the cytosol. 2-isopropylmalate hydratase (EC 4.2.1.33), encoded by 488222.3.1225_16.peg.
- (R)-2,3-Dihydroxy-3-methylbutanoate + Nicotinamide adenine dinucleotide phosphate <=> (S)-2-Acetolactate + proton + Nicotinamide adenine dinucleotide phosphate - reduced in the cytosol. ketol-acid reductoisomerase (2,3-dihydroxy-3-methylbutanoate) (EC 1.1.1.86), encoded by 488222.3.456.peg.
- (S)-2-Acetolactate <=> 2-Oxo-3-hydroxyisovalerate in the cytosol. (S)-2-Acetolactate isomerase (EC 5.4.99.3, 1.1.1.86), encoded by 488222.3.456.peg.
- (R)-2,3-Dihydroxy-3-methylbutanoate + Nicotinamide adenine dinucleotide phosphate <=> 2-Oxo-3-hydroxyisovalerate + proton + Nicotinamide adenine dinucleotide phosphate - reduced in the cytosol. ketol-acid reductoisomerase (2,3-dihydroxy-3-methylbutanoate) (EC 1.1.1.86), encoded by 488222.3.456.peg.

Genes: SPJ_RS02175, 488222.3.1228.peg, 488222.3.1229.peg, 488222.3.454_6.peg, 488222.3.455_7.peg, SPJ_RS02165, SPJ_RS02170, 488222.3.456.peg, 488222.3.2181.peg, 488222.3.842_18.peg, 488222.3.1227.peg, 488222.3.1225_16.peg

Subsystem: Valine, leucine, and isoleucine metabolism